Organism: Roseburia hominis A2-183
Category: Metabolite Pathway / Metabolic
Propagated by homology from SMP0000993

Summary:
The pathway starts with a 3-phosphoglyceric acid interacting with an NAD driven D-3-phosphoglycerate dehydrogenase / α-ketoglutarate reductase resulting in an NADH, a hydrogen ion and a phosphohydroxypyruvic acid. This compound then interacts with an L-glutamic acid through a 3-phosphoserine aminotransferase / phosphohydroxythreonine aminotransferase resulting in a oxoglutaric acid and a DL-D-phosphoserine. The latter compound then interacts with a water molecule through a phosphoserine phosphatase resulting in a phosphate and an L-serine. The L-serine interacts with an acetyl-coa through a serine acetyltransferase resulting in a release of a Coenzyme A and a O-Acetylserine. The O-acetylserine then interacts with a hydrogen sulfide through a O-acetylserine sulfhydrylase A resulting in an acetic acid, a hydrogen ion and an L-cysteine

Pathway: Secondary Metabolites: Cysteine Biosynthesis from Serine (SMP0463684)